A KEGG organism pathway
Organism: Roseovarius indicus (Prokaryotes > Bacteria > Alphaproteobacteria > Roseovarius) (part 2 of 3)
Projected from a reference pathway through KEGG orthologs, so not all of it need apply to this organism.

Reaction sequence 12:
Step 10: (S)-3-Hydroxybutanoyl-CoA <=> Acetoacetyl-CoA. (S)-3-Hydroxybutanoyl-CoA + NAD+ <=> Acetoacetyl-CoA + NADH + H+ (R01975, EC 1.1.1.35). Catalysed by 3-hydroxyacyl-CoA dehydrogenase / enoyl-CoA hydratase / 3-hydroxybutyryl-CoA epimerase: fadB_3, fadJ_1, fadJ_3; 3-hydroxyacyl-CoA dehydrogenase / enoyl-CoA hydratase / 3-hydroxybutyryl-CoA epimerase / enoyl-CoA isomerase: fadB_4; 3-hydroxyacyl-CoA dehydrogenase: fadB_1 (RIdsm_00631), fadB_2 (RIdsm_01109), fadJ_2 (RIdsm_03692), fadB_5 (RIdsm_04388).
Step 11: Acetoacetyl-CoA <=> Acetyl-CoA. Reaction R00238 (bktB, fadA_1, fadA_2, RIdsm_01150, fadA_3, fadA_4, pcaF, paaJ_1, fadA_5, fadA_6, thlA, phbA), as in step 1 of reaction sequence 1.

Reaction sequence 13 (genes listed for only part of it):
Step 1: Oxaloacetate + Propanoyl-CoA <=> 2-Methylcitrate. Reaction R00931. No gene is listed for this step.
Step 2: 2-Methylcitrate <=> 2-Methyl-trans-aconitate. Reaction R11263. No gene is listed for this step.
Step 3: 2-Methyl-trans-aconitate <=> (Z)-But-2-ene-1,2,3-tricarboxylate (R11264, EC 5.3.3.-). Catalysed by 2-methylaconitate isomerase: mii (RIdsm_00871).
Step 4: (Z)-But-2-ene-1,2,3-tricarboxylate <=> (2S,3R)-3-Hydroxybutane-1,2,3-tricarboxylate. (2S,3R)-3-Hydroxybutane-1,2,3-tricarboxylate <=> (Z)-But-2-ene-1,2,3-tricarboxylate + H2O (R04425, EC 4.2.1.99). Catalysed by aconitate hydratase A / 2-methylisocitrate dehydratase: acnA.
Step 5: (2S,3R)-3-Hydroxybutane-1,2,3-tricarboxylate <=> Succinate. Reaction R00409. No gene is listed for this step.
Step 6: Succinate <=> Fumarate. Reaction R02164 (sdhA, sdhB, sdhC, RIdsm_04532), as in step 11 of reaction sequence 6.
Step 7: Fumarate <=> (S)-Malate. Reaction R01082 (fumC), as in step 12 of reaction sequence 6.
Step 8: (S)-Malate <=> Oxaloacetate. Reaction R00342 (mdh_3), as in step 14 of reaction sequence 7.

Reaction sequence 14 (genes listed for only part of it):
Step 1: Nitrate <=> Nitrite. Nitrite + Acceptor + H2O <=> Nitrate + Reduced acceptor (R00798, EC 1.7.99.-). Catalysed by nitrate reductase (cytochrome): napA (RIdsm_02966); nitrate reductase (cytochrome), electron transfer subunit: napB (RIdsm_02965).
- Alternative to step 1: Nitrate => Nitrite. 2 Ferrocytochrome + Nitrate <=> 2 Ferricytochrome + Nitrite + H2O (R03071, EC 1.9.6.1). Catalysed by nitrate reductase (cytochrome): napA.
Step 2: Nitrite <=> Nitric oxide. Nitric oxide + H2O + Ferricytochrome c <=> Nitrite + Ferrocytochrome c + H+ (R00783, EC 1.7.2.1). Catalysed by nitrite reductase (NO-forming): nirK (RIdsm_02951). Alternatively: Nitric oxide + H2O + Oxidized azurin <=> Nitrite + Reduced azurin + H+ (R00785, EC 1.7.2.1). Catalysed by nitrite reductase (NO-forming): nirK.
Step 3: Nitric oxide <=> Nitrous oxide. 2 Nitric oxide + 2 Ferrocytochrome c + 2 H+ <=> Nitrous oxide + 2 Ferricytochrome c + H2O (R00294, EC 1.7.2.5). Catalysed by nitric oxide reductase subunit C: norC (RIdsm_02955); nitric oxide reductase subunit B: norB_2 (RIdsm_02956).
Step 4: Nitrous oxide <=> Nitrogen. Reaction R02804. No gene is listed for this step.

Reaction sequence 15 (genes listed for only part of it):
Step 1: D-Gluconic acid <=> 2-Dehydro-3-deoxy-D-gluconate. Reaction R01538. No gene is listed for this step.
Step 2: 2-Dehydro-3-deoxy-D-gluconate <=> 2-Dehydro-3-deoxy-6-phospho-D-gluconate. ATP + 2-Dehydro-3-deoxy-D-gluconate <=> ADP + 2-Dehydro-3-deoxy-6-phospho-D-gluconate (R01541, EC 2.7.1.45). Catalysed by 2-dehydro-3-deoxygluconokinase: kdgK (RIdsm_01845).
Step 3: 2-Dehydro-3-deoxy-6-phospho-D-gluconate <=> D-Glyceraldehyde 3-phosphate + Pyruvate (R05605, EC 4.1.2.14). Catalysed by 2-dehydro-3-deoxyphosphogluconate aldolase / (4S)-4-hydroxy-2-oxoglutarate aldolase: eda (RIdsm_01853).
Step 4: D-Glyceraldehyde 3-phosphate <=> 3-Phospho-D-glyceroyl phosphate. Reaction R01061 (gapB, gapA_1, gapA_2), as in step 3 of reaction sequence 8.
Step 5: 3-Phospho-D-glyceroyl phosphate <=> 3-Phospho-D-glycerate. Reaction R01512 (pgk), as in step 2 of reaction sequence 8.

Reaction sequence 16 (genes listed for only part of it):
Step 1: Sulfate <=> Adenylyl sulfate. ATP + Sulfate <=> Diphosphate + Adenylyl sulfate (R00529, EC 2.7.7.4). Catalysed by sulfate adenylyltransferase: sat_cysC (RIdsm_04149).
Step 2: Adenylyl sulfate <=> 3'-Phosphoadenylyl sulfate. Reaction R00509. No gene is listed for this step.
Step 3: 3'-Phosphoadenylyl sulfate <=> Sulfite. Thioredoxin + 3'-Phosphoadenylyl sulfate <=> Thioredoxin disulfide + Sulfite + Adenosine 3',5'-bisphosphate (R02021, EC 1.8.4.8). Catalysed by phosphoadenosine phosphosulfate reductase: cysH (RIdsm_03224).
Step 4: Sulfite <=> Hydrogen sulfide. Hydrogen sulfide + 3 NADP+ + 3 H2O <=> Sulfite + 3 NADPH + 3 H+ (R00858, EC 1.8.1.2). Catalysed by sulfite reductase (NADPH) flavoprotein alpha-component: cysJ (RIdsm_05872); sulfite reductase (NADPH) hemoprotein beta-component: sir (RIdsm_03223).

Reaction sequence 17 (genes listed for only part of it):
Step 1: Ectoine <=> N(alpha)-Acetyl-L-2,4-diaminobutyrate. Ectoine + H2O <=> N(alpha)-Acetyl-L-2,4-diaminobutyrate (R09800, EC 3.5.4.44). Catalysed by ectoine hydrolase: RIdsm_05126.
Step 2: N(alpha)-Acetyl-L-2,4-diaminobutyrate <=> L-2,4-Diaminobutanoate. Reaction R09801. No gene is listed for this step.
Step 3: L-2,4-Diaminobutanoate <=> L-Aspartate 4-semialdehyde. Reaction R06977 (ectB, tpa_6), as in step 3 of reaction sequence 3.
Step 4: L-Aspartate 4-semialdehyde <=> L-Aspartate. L-Aspartate 4-semialdehyde + NAD+ + H2O <=> L-Aspartate + NADH + H+ (R09805, EC 1.2.1.-). Catalysed by aspartate-semialdehyde dehydrogenase: gabD_3 (RIdsm_05120).

Reaction sequence 18 (genes listed for only part of it):
Step 1: S,S-Dimethyl-beta-propiothetin <=> 3-(Methylthio)propanoate. S,S-Dimethyl-beta-propiothetin + Tetrahydrofolate <=> 3-(Methylthio)propanoate + 5-Methyltetrahydrofolate (R10333, EC 2.1.1.269). Catalysed by dimethylsulfoniopropionate demethylase: dmdA_2 (RIdsm_03278).
Step 2: 3-(Methylthio)propanoate <=> 3-(Methylthio)propanoyl-CoA. ATP + 3-(Methylthio)propanoate + CoA <=> AMP + Diphosphate + 3-(Methylthio)propanoyl-CoA (R10820, EC 6.2.1.44). Catalysed by 3-(methylthio)propionyl---CoA ligase: RIdsm_00568, RIdsm_00980, RIdsm_03937.
Step 3: 3-(Methylthio)propanoyl-CoA <=> 3-(Methylthio)acryloyl-CoA. 3-(Methylthio)propanoyl-CoA + Acceptor <=> 3-(Methylthio)acryloyl-CoA + Reduced acceptor (R11130, EC 1.3.99.41). Catalysed by 3-(methylsulfanyl)propanoyl-CoA dehydrogenase: mmgC_1 (RIdsm_00031), mmgC_14 (RIdsm_03927).
Step 4: 3-(Methylthio)acryloyl-CoA <=> Methanethiol + Acetaldehyde. Reaction R10936. No gene is listed for this step.

Further reactions:
- 4-Hydroxybutyryl-CoA <=> Crotonoyl-CoA. 4-Hydroxybutyryl-CoA <=> Crotonoyl-CoA + H2O (R10782, EC 4.2.1.120). Catalysed by 4-hydroxybutyryl-CoA dehydratase / vinylacetyl-CoA-Delta-isomerase: abfD (RIdsm_00769).
- Catechol <=> 2-Hydroxymuconate semialdehyde. Catechol + Oxygen <=> 2-Hydroxymuconate semialdehyde (R00816, EC 1.13.11.2). Catalysed by catechol 2,3-dioxygenase: catE (RIdsm_04610).
- 2-Hydroxymuconate <=> gamma-Oxalocrotonate (R03966, EC 5.3.2.6). Catalysed by 4-oxalocrotonate tautomerase: RIdsm_01631, RIdsm_02379, RIdsm_03311.
- 2-Hydroxy-2,4-pentadienoate <=> 4-Hydroxy-2-oxopentanoate. 2-Hydroxy-2,4-pentadienoate + H2O <=> 4-Hydroxy-2-oxopentanoate (R02601, EC 4.2.1.80). Catalysed by 2-keto-4-pentenoate hydratase: tesE (RIdsm_04103).
- 4-Methylcatechol <=> 2-Hydroxy-5-methyl-cis,cis-muconic semialdehyde. 4-Methylcatechol + Oxygen <=> 2-Hydroxy-5-methyl-cis,cis-muconic semialdehyde (R05295, EC 1.13.11.2). Catalysed by catechol 2,3-dioxygenase: catE.
- 2-Hydroxy-5-methyl-cis,cis-muconate <=> 2-Oxo-5-methyl-cis-muconate (R05389, EC 5.3.2.6). Catalysed by 4-oxalocrotonate tautomerase: RIdsm_01631, RIdsm_02379, RIdsm_03311.
- L-Pipecolate <=> (S)-2,3,4,5-Tetrahydropyridine-2-carboxylate. (S)-2,3,4,5-Tetrahydropyridine-2-carboxylate <=> L-Pipecolate (R08414). Catalysed by L-pipecolate oxidase: puuB_8 (RIdsm_04368).
- L-2-Aminoadipate 6-semialdehyde <=> L-2-Aminoadipate (R13037). Catalysed by L-aminoadipate-semialdehyde dehydrogenase: gabD_1 (RIdsm_04374).
- trans-Cinnamate <=> cis-3-(3-Carboxyethenyl)-3,5-cyclohexadiene-1,2-diol. trans-Cinnamate + Oxygen + NADH + H+ <=> cis-3-(3-Carboxyethenyl)-3,5-cyclohexadiene-1,2-diol + NAD+ (R06783, EC 1.14.12.19). Catalysed by 3-phenylpropionate/trans-cinnamate dioxygenase ferredoxin reductase component: fdr (RIdsm_04573).
- trans-3-Hydroxycinnamate <=> trans-2,3-Dihydroxycinnamate. trans-3-Hydroxycinnamate + Oxygen + NADH + H+ <=> trans-2,3-Dihydroxycinnamate + H2O + NAD+ (R06787, EC 1.14.13.127). Catalysed by 3-(3-hydroxy-phenyl)propionate hydroxylase: mhpA (RIdsm_04844).
- Acetate <=> Acetyl phosphate. ATP + Acetate <=> ADP + Acetyl phosphate (R00315, EC 2.7.2.1). Catalysed by acetate kinase: tdcD (RIdsm_00344).
- Acetate <=> Acetyl-CoA. ATP + Acetate + CoA <=> AMP + Diphosphate + Acetyl-CoA (R00235, EC 6.2.1.1). Catalysed by acetyl-CoA synthetase: acsA_1 (RIdsm_01157), acsA_2 (RIdsm_02333), acsA_3 (RIdsm_03706), acs (RIdsm_05468).
- Formate + Tetrahydrofolate <=> 10-Formyltetrahydrofolate. Tetrahydrofolate + Formate + ATP <=> ADP + Orthophosphate + 10-Formyltetrahydrofolate (R00943, EC 6.3.4.3). Catalysed by formate--tetrahydrofolate ligase: fhs (RIdsm_04015).
- 10-Formyltetrahydrofolate <=> 5,10-Methenyltetrahydrofolate. 5,10-Methenyltetrahydrofolate + H2O <=> 10-Formyltetrahydrofolate + H+ (R01655, EC 3.5.4.9). Catalysed by methylenetetrahydrofolate dehydrogenase (NADP+) / methenyltetrahydrofolate cyclohydrolase: folD (RIdsm_04014).
- 5,10-Methenyltetrahydrofolate <=> 5,10-Methylenetetrahydrofolate. 5,10-Methylenetetrahydrofolate + NADP+ <=> 5,10-Methenyltetrahydrofolate + NADPH (R01220, EC 1.5.1.5). Catalysed by methylenetetrahydrofolate dehydrogenase (NADP+) / methenyltetrahydrofolate cyclohydrolase: folD.
- 5,10-Methylenetetrahydrofolate <=> 5-Methyltetrahydrofolate. 5-Methyltetrahydrofolate + NAD+ <=> 5,10-Methylenetetrahydrofolate + NADH + H+ (R07168, EC 1.5.1.54). Catalysed by methylenetetrahydrofolate reductase (NADH): metF_1 (RIdsm_00794), RIdsm_02807, metF_2 (RIdsm_03759).
- Maleamate <=> Maleic acid. Maleic acid + Ammonia <=> Maleamate + H2O (R03540, EC 3.5.1.107). Catalysed by maleamate amidohydrolase: nicF (RIdsm_00915).
- Maleic acid <=> Fumarate (R01087, EC 5.2.1.1). Catalysed by maleate isomerase: RIdsm_00949, RIdsm_00969, RIdsm_02592, RIdsm_04436.
- (2R)-3-Sulfolactate <=> 3-Sulfopyruvate. (2R)-3-Sulfolactate + NAD+ <=> 3-Sulfopyruvate + NADH + H+ (R07136, EC 1.1.1.37). Catalysed by malate dehydrogenase: mdh_3.
- D-Galactonate <=> 2-Dehydro-3-deoxy-D-galactonate. D-Galactonate <=> 2-Dehydro-3-deoxy-D-galactonate + H2O (R03033, EC 4.2.1.6). Catalysed by galactonate dehydratase: dgoD_2 (RIdsm_01437), dgoD_3 (RIdsm_01660), dgoD_4 (RIdsm_03460).
- 5-Carboxymethyl-2-hydroxymuconate <=> 5-Carboxy-2-oxohept-3-enedioate (R04379, EC 5.3.3.10). Catalysed by 5-carboxymethyl-2-hydroxymuconate isomerase: RIdsm_00334.
- Cyclohexane-1-carbonyl-CoA <=> Cyclohex-1-ene-1-carbonyl-CoA. Cyclohexane-1-carbonyl-CoA + Acceptor <=> Cyclohex-1-ene-1-carbonyl-CoA + Reduced acceptor (R05619, EC 1.3.-.-). Catalysed by cyclohexanecarboxyl-CoA dehydrogenase: acdA_12 (RIdsm_05475).
- 2-Hydroxycyclohexane-1-carbonyl-CoA <=> 2-Oxocyclohexane-1-carbonyl-CoA. 2-Hydroxycyclohexane-1-carbonyl-CoA + NAD+ <=> 2-Oxocyclohexane-1-carbonyl-CoA + NADH + H+ (R05582, EC 1.1.1.-). Catalysed by 2-hydroxycyclohexanecarboxyl-CoA dehydrogenase: fabG_17 (RIdsm_05467).
- Trimethylamine <=> 2-(Methylthio)ethanesulfonate. Trimethylamine + Coenzyme M <=> 2-(Methylthio)ethanesulfonate + Dimethylamine (R09124, EC 2.1.1.250). Catalysed by trimethylamine---corrinoid protein Co-methyltransferase: RIdsm_00419, RIdsm_01014, RIdsm_02295, RIdsm_02824, RIdsm_02861, RIdsm_03524, RIdsm_04378, RIdsm_04796, RIdsm_05141, RIdsm_05411.
- S,S-Dimethyl-beta-propiothetin <=> Dimethyl sulfide + Acrylic acid (R02574, EC 4.4.1.3). Catalysed by dimethylpropiothetin dethiomethylase: dddL (RIdsm_03057).
- 3-Oxopropanoate <=> Acetyl-CoA. 3-Oxopropanoate + CoA + NAD+ <=> Acetyl-CoA + CO2 + NADH + H+ (R00705, EC 1.2.1.18, 1.2.1.27). Catalysed by malonate-semialdehyde dehydrogenase (acetylating) / methylmalonate-semialdehyde dehydrogenase: iolA (RIdsm_01324), mmsA (RIdsm_02607).
- 3-Oxopropanoate <=> Acetyl-CoA. 3-Oxopropanoate + CoA + NADP+ <=> Acetyl-CoA + CO2 + NADPH + H+ (R00706, EC 1.2.1.18). Catalysed by malonate-semialdehyde dehydrogenase (acetylating) / methylmalonate-semialdehyde dehydrogenase: iolA, mmsA.
- Oxaloacetate <=> Phosphoenolpyruvate. ATP + Oxaloacetate <=> ADP + Phosphoenolpyruvate + CO2 (R00341, EC 4.1.1.49). Catalysed by phosphoenolpyruvate carboxykinase (ATP): pckA (RIdsm_00190).
- 2-Oxo-2,3-dihydrofuran-5-acetate <=> 3-Oxoadipate. 2-Oxo-2,3-dihydrofuran-5-acetate + H2O <=> 3-Oxoadipate (R02991, EC 3.1.1.24). Catalysed by 3-oxoadipate enol-lactonase: catD_4 (RIdsm_01322), catD_5 (RIdsm_01664).
- Thiosulfate <=> Sulfate. Thiosulfate + 5 H2O + 8 Ferricytochrome c <=> 2 Sulfate + 8 Ferrocytochrome c + 10 H+ (R10151). Catalysed by L-cysteine S-thiosulfotransferase: RIdsm_01801; L-cysteine S-thiosulfotransferase: RIdsm_01798; S-sulfosulfanyl-L-cysteine sulfohydrolase: yfkN_4 (RIdsm_01802); sulfane dehydrogenase subunit SoxC: RIdsm_01803; sulfur-oxidizing protein SoxY: RIdsm_01799; sulfur-oxidizing protein SoxZ: RIdsm_01800; S-disulfanyl-L-cysteine oxidoreductase SoxD: RIdsm_01804.
- Hydrogen sulfide <=> Sulfur. Hydrogen sulfide + 2 Ferricytochrome c <=> Sulfur + 2 Ferrocytochrome c + 2 H+ (R09499, EC 1.8.2.3). Catalysed by sulfide dehydrogenase [flavocytochrome c] flavoprotein chain: fccB (RIdsm_01806).
- Acetaldehyde <=> Acetate. Acetaldehyde + NAD+ + H2O <=> Acetate + NADH + H+ (R00710, EC 1.2.1.3). Catalysed by aldehyde dehydrogenase (NAD+): aldA_1 (RIdsm_00390), ald_1 (RIdsm_01226), puuC_3 (RIdsm_01236), aldA_3 (RIdsm_02179), ald_3 (RIdsm_04943).
- Acetate <=> Acetyl-CoA. ATP + Acetate + CoA <=> ADP + Acetyl-CoA + Orthophosphate (R00229, EC 6.2.1.13). Catalysed by acetate---CoA ligase (ADP-forming) subunit beta: RIdsm_05510; acetate---CoA ligase (ADP-forming): RIdsm_05496, sucD_3 (RIdsm_05506), sucD_4 (RIdsm_05509), RIdsm_05598.
- Glycolate <=> Glyoxylate. Glycolate + NADP+ <=> Glyoxylate + NADPH + H+ (R00465, EC 1.1.1.79). Catalysed by glyoxylate/hydroxypyruvate reductase: ghrA.
- Glycolate <=> Glyoxylate. Glycolate + Oxygen <=> Glyoxylate + Hydrogen peroxide (R00475, EC 1.1.3.15). Catalysed by glycolate dehydrogenase FAD-linked subunit: RIdsm_05098; glycolate dehydrogenase FAD-binding subunit: RIdsm_05099; glycolate dehydrogenase iron-sulfur subunit: lutA (RIdsm_05100).
- Glycolate <=> Glyoxylate. Glycolate + Acceptor <=> Glyoxylate + Reduced acceptor (R00476, EC 1.1.99.14). Catalysed by glycolate dehydrogenase FAD-linked subunit: RIdsm_05098; glycolate dehydrogenase FAD-binding subunit: RIdsm_05099; glycolate dehydrogenase iron-sulfur subunit: lutA.
- Glycolate <=> Glyoxylate. Glycolate + NAD+ <=> Glyoxylate + NADH + H+ (R00717, EC 1.1.1.26). Catalysed by glyoxylate reductase: RIdsm_01914.
- Fumarate + Acetoacetate <=> 4-Fumarylacetoacetate. Acetoacetate + Fumarate <=> 4-Fumarylacetoacetate + H2O (R01364, EC 3.7.1.2). Catalysed by fumarylacetoacetate (FAA) hydrolase: RIdsm_04838.
- (S)-Malate <=> Glyoxylate. (S)-Malate + CoA <=> Acetyl-CoA + H2O + Glyoxylate (R00472, EC 2.3.3.9). Catalysed by malate synthase: glcB (RIdsm_02577).
- Pyruvate <=> Phosphoenolpyruvate. ATP + Pyruvate <=> ADP + Phosphoenolpyruvate (R00200, EC 2.7.1.40). Catalysed by pyruvate kinase: ttuE (RIdsm_00330).
- Phosphonoacetaldehyde <=> Phosphonoacetate. Phosphonoacetaldehyde + NAD+ + H2O <=> Phosphonoacetate + NADH + H+ (R04251, EC 1.2.1.-). Catalysed by phosphonoacetaldehyde dehydrogenase: gapN (RIdsm_02141).
- Pyruvate <=> Acetyl-CoA. Pyruvate + CoA + NAD+ <=> Acetyl-CoA + CO2 + NADH + H+ (R00209, EC 1.2.1.104). Catalysed by pyruvate dehydrogenase E1 component subunit alpha: pdhA (RIdsm_01063), acoA (RIdsm_02289); pyruvate dehydrogenase E1 component subunit beta: bkdA2_2 (RIdsm_01062), bfmBAB (RIdsm_02288); dihydrolipoyl dehydrogenase: lpdV (RIdsm_00823), lpd_1 (RIdsm_02985), lpd_2 (RIdsm_03102), lpd3 (RIdsm_04554); pyruvate dehydrogenase E2 component (dihydrolipoyllysine-residue acetyltransferase): pdhC_1 (RIdsm_01061), pdhC_2 (RIdsm_02287).
- Pyruvate + Succinate semialdehyde <=> 2,4-Dihydroxyhept-2-enedioate. Succinate semialdehyde + Pyruvate <=> 2,4-Dihydroxyhept-2-enedioate (R01647, EC 4.1.2.52). Catalysed by 4-hydroxy-2-oxoheptanedioate aldolase: garL (RIdsm_01847), hpcH (RIdsm_04849).
- Succinate semialdehyde <=> Succinate. Succinate semialdehyde + NAD+ + H2O <=> Succinate + NADH + H+ (R00713, EC 1.2.1.16). Catalysed by succinate-semialdehyde dehydrogenase / glutarate-semialdehyde dehydrogenase: araE_1, araE_2, sad, gabD_2.
- Succinate semialdehyde <=> Succinate. Succinate semialdehyde + NADP+ + H2O <=> Succinate + NADPH + H+ (R00714, EC 1.2.1.16, 1.2.1.79). Catalysed by succinate-semialdehyde dehydrogenase / glutarate-semialdehyde dehydrogenase: araE_1, araE_2, sad, gabD_2.
- (S)-3-Hydroxybutanoyl-CoA <=> Acetoacetyl-CoA. (S)-3-Hydroxybutanoyl-CoA + NADP+ <=> Acetoacetyl-CoA + NADPH + H+ (R01976, EC 1.1.1.157). Catalysed by 3-hydroxybutyryl-CoA dehydrogenase: mmgB_1, mmgB_2.
- L-Glutamate <=> L-Glutamine. 2 L-Glutamate + NADP+ <=> L-Glutamine + 2-Oxoglutarate + NADPH + H+ (R00114, EC 1.4.1.13). Catalysed by glutamate synthase (NADPH) large chain: gltB_2; glutamate synthase (NADPH) small chain: gltD.
- L-Glutamate <=> 2-Oxoglutarate. L-Glutamate + NAD+ + H2O <=> 2-Oxoglutarate + Ammonia + NADH + H+ (R00243, EC 1.4.1.3). Catalysed by glutamate dehydrogenase (NAD(P)+): gdhA.
- 2-Oxoglutarate <=> Succinyl-CoA. 2-Oxoglutarate + CoA + NAD+ <=> Succinyl-CoA + CO2 + NADH + H+ (R08549, EC 1.2.1.105). Catalysed by 2-oxoglutarate dehydrogenase E1 component: sucA (RIdsm_04548); dihydrolipoyl dehydrogenase: lpdV, lpd_1, lpd_2, lpd3; 2-oxoglutarate dehydrogenase E2 component (dihydrolipoamide succinyltransferase): sucB (RIdsm_04549).
- 4-Aminobutanoate <=> Succinate semialdehyde. 4-Aminobutanoate + 2-Oxoglutarate <=> Succinate semialdehyde + L-Glutamate (R01648, EC 2.6.1.19). Catalysed by 4-aminobutyrate aminotransferase / (S)-3-amino-2-methylpropionate transaminase / 5-aminovalerate transaminase: gabT.
- 4-Aminobutanoate <=> Succinate semialdehyde. 4-Aminobutanoate + Pyruvate <=> Succinate semialdehyde + L-Alanine (R10178, EC 2.6.1.96). Catalysed by 4-aminobutyrate---pyruvate transaminase: tpa_4 (RIdsm_04416).
- L-Glutamate <=> L-Glutamyl-tRNA(Glu). tRNA(Glu) + L-Glutamate + ATP <=> L-Glutamyl-tRNA(Glu) + Diphosphate + AMP (R05578, EC 6.1.1.17). Catalysed by glutamyl-tRNA synthetase: gltX_1 (RIdsm_02461), gltX1 (RIdsm_03789).
- 5-Aminolevulinate <=> Porphobilinogen. 2 5-Aminolevulinate <=> Porphobilinogen + 2 H2O (R00036, EC 4.2.1.24). Catalysed by porphobilinogen synthase: hemB (RIdsm_03008).
- Porphobilinogen <=> Hydroxymethylbilane. 4 Porphobilinogen + H2O <=> Hydroxymethylbilane + 4 Ammonia (R00084, EC 2.5.1.61). Catalysed by hydroxymethylbilane synthase: hemC (RIdsm_00458).
- Hydroxymethylbilane <=> Uroporphyrinogen III. Hydroxymethylbilane <=> Uroporphyrinogen III + H2O (R03165, EC 4.2.1.75). Catalysed by uroporphyrinogen-III synthase: RIdsm_05281.
- Uroporphyrinogen III <=> Precorrin 2. 2 S-Adenosyl-L-methionine + Uroporphyrinogen III <=> 2 S-Adenosyl-L-homocysteine + Precorrin 2 (R03194, EC 2.1.1.107). Catalysed by uroporphyrin-III C-methyltransferase / precorrin-2 dehydrogenase / sirohydrochlorin ferrochelatase: cysG (RIdsm_03221); uroporphyrin-III C-methyltransferase: cobA (RIdsm_02309).
- Precorrin 2 <=> Sirohydrochlorin. Precorrin 2 + NAD+ <=> Sirohydrochlorin + NADH + H+ (R03947, EC 1.3.1.76). Catalysed by uroporphyrin-III C-methyltransferase / precorrin-2 dehydrogenase / sirohydrochlorin ferrochelatase: cysG.
- 3-Phospho-D-glycerate <=> 3-Phosphonooxypyruvate. 3-Phospho-D-glycerate + NAD+ <=> 3-Phosphonooxypyruvate + NADH + H+ (R01513, EC 1.1.1.95). Catalysed by D-3-phosphoglycerate dehydrogenase / 2-oxoglutarate reductase: serA (RIdsm_00050).
- D-Ribose 5-phosphate <=> 5-Phospho-alpha-D-ribose 1-diphosphate. ATP + D-Ribose 5-phosphate <=> AMP + 5-Phospho-alpha-D-ribose 1-diphosphate (R01049, EC 2.7.6.1). Catalysed by ribose-phosphate pyrophosphokinase: prs (RIdsm_04200).
- D-Lysine <=> 6-Amino-2-oxohexanoate. D-Lysine + 2-Oxo acid <=> 6-Amino-2-oxohexanoate + D-Amino acid (R02851, EC 2.6.1.21). Catalysed by D-alanine transaminase: dat (RIdsm_05017).
- L-Serine <=> O-Acetyl-L-serine. L-Serine + Acetyl-CoA <=> O-Acetyl-L-serine + CoA (R00586, EC 2.3.1.30). Catalysed by serine O-acetyltransferase: cysE (RIdsm_02284).
- Hydrogen sulfide + O-Acetyl-L-serine <=> Acetate + L-Cysteine. O-Acetyl-L-serine + Hydrogen sulfide <=> L-Cysteine + Acetate (R00897, EC 2.5.1.47). Catalysed by cysteine synthase: cysK_1 (RIdsm_02913), cysK_2 (RIdsm_04609), cysK_3 (RIdsm_05139).
- L-Serine <=> 5,10-Methylenetetrahydromethanopterin. L-Serine + 5,6,7,8-Tetrahydromethanopterin <=> 5,10-Methylenetetrahydromethanopterin + Glycine + H2O (R09099, EC 2.1.2.1). Catalysed by glycine hydroxymethyltransferase: glyA1, RIdsm_05298.
- 2-Phospho-D-glycerate <=> 3-Phospho-D-glycerate (R01518, EC 5.4.2.12). Catalysed by 2,3-bisphosphoglycerate-independent phosphoglycerate mutase: gpmI (RIdsm_00100).
- alpha-D-Glucose 6-phosphate <=> beta-D-Fructose 6-phosphate (R02740, EC 5.3.1.9). Catalysed by glucose-6-phosphate isomerase: pgi.
- Homogentisate <=> 4-Maleylacetoacetate. Homogentisate + Oxygen <=> 4-Maleylacetoacetate (R02519, EC 1.13.11.5). Catalysed by homogentisate 1,2-dioxygenase: hmgA (RIdsm_04836).
- 3-Fumarylpyruvate <=> Fumarate + Pyruvate. 3-Fumarylpyruvate + H2O <=> Fumarate + Pyruvate (R01085, EC 3.7.1.20). Catalysed by fumarylpyruvate hydrolase: nagK (RIdsm_00562).
- Phenol <=> Catechol. Phenol + Oxygen + NADPH + H+ <=> Catechol + NADP+ + H2O (R00815, EC 1.14.13.7). Catalysed by phenol 2-monooxygenase (NADPH): pcpB (RIdsm_02797).
- 3,4-Dihydroxybenzoate <=> 3-Carboxy-cis,cis-muconate. 3,4-Dihydroxybenzoate + Oxygen <=> 3-Carboxy-cis,cis-muconate (R01631, EC 1.13.11.3). Catalysed by protocatechuate 3,4-dioxygenase, alpha subunit: pcaG_1 (RIdsm_00897), pcaG_2 (RIdsm_04385); protocatechuate 3,4-dioxygenase, beta subunit: pcaH_1 (RIdsm_00896), pcaH_2 (RIdsm_04386), pcaH_3 (RIdsm_04939).
- Formate <=> CO2. Formate + NAD+ <=> H+ + CO2 + NADH (R00519, EC 1.17.1.9). Catalysed by formate dehydrogenase major subunit: fdhF (RIdsm_00744), RIdsm_02883, RIdsm_04911; formate dehydrogenase iron-sulfur subunit: fdhB1 (RIdsm_00743), hndC (RIdsm_02882); formate dehydrogenase subunit delta: RIdsm_02885; formate dehydrogenase subunit gamma: fdoI (RIdsm_00742), hndA (RIdsm_02881); formate dehydrogenase beta subunit: nqo1_2 (RIdsm_03482).
- 4-Hydroxybenzoate <=> 3,4-Dihydroxybenzoate. 4-Hydroxybenzoate + Oxygen + NADPH + H+ <=> 3,4-Dihydroxybenzoate + NADP+ + H2O (R01298, EC 1.14.13.2). Catalysed by p-hydroxybenzoate 3-monooxygenase: pobA (RIdsm_01665).
- 4-Hydroxybenzoate <=> 4-Hydroxybenzoyl-CoA. ATP + 4-Hydroxybenzoate + CoA <=> AMP + Diphosphate + 4-Hydroxybenzoyl-CoA (R01300, EC 6.2.1.27). Catalysed by 4-hydroxybenzoate-CoA ligase: hbaA_1 (RIdsm_00622).
- Benzoyl-CoA <=> 2,3-Epoxy-2,3-dihydrobenzoyl-CoA. Benzoyl-CoA + NADPH + H+ + Oxygen <=> 2,3-Epoxy-2,3-dihydrobenzoyl-CoA + NADP+ + H2O (R09555, EC 1.14.13.208). Catalysed by benzoyl-CoA 2,3-epoxidase subunit A: boxA (RIdsm_00628); benzoyl-CoA 2,3-epoxidase subunit B: boxB (RIdsm_00626).
- 4-Hydroxybenzoate <=> 4-Hydroxybenzoyl-CoA. 4-Hydroxybenzoyl-CoA + H2O <=> 4-Hydroxybenzoate + CoA (R01301, EC 3.1.2.23). Catalysed by 4-hydroxybenzoyl-CoA thioesterase: RIdsm_00629, RIdsm_02009.
- Benzoate <=> Benzoyl-CoA. ATP + Benzoate + CoA <=> AMP + Diphosphate + Benzoyl-CoA (R01422, EC 6.2.1.25). Catalysed by 4-hydroxybenzoate-CoA ligase: hbaA_1.
- 2,3-Dihydroxytoluene <=> 2-Hydroxy-6-keto-2,4-heptadienoate. 2,3-Dihydroxytoluene + Oxygen <=> 2-Hydroxy-6-keto-2,4-heptadienoate (R04089, EC 1.13.11.2). Catalysed by catechol 2,3-dioxygenase: catE.
- 6-Hydroxynicotinate <=> 6-Oxo-1,4,5,6-tetrahydronicotinate. 6-Hydroxynicotinate + Reduced ferredoxin <=> 6-Oxo-1,4,5,6-tetrahydronicotinate + Oxidized ferredoxin (R03164, EC 1.3.7.1). Catalysed by 6-hydroxynicotinate reductase: hnr (RIdsm_05002).
- (2R,3S)-2,3-Dimethylmalate <=> Pyruvate. (2R,3S)-2,3-Dimethylmalate <=> Propanoate + Pyruvate (R01355, EC 4.1.3.32). Catalysed by 2,3-dimethylmalate lyase: dml_3 (RIdsm_00986).
- S-(Hydroxymethyl)glutathione <=> S-Formylglutathione. S-(Hydroxymethyl)glutathione + NAD+ <=> S-Formylglutathione + NADH + H+ (R06983, EC 1.1.1.284). Catalysed by S-(hydroxymethyl)glutathione dehydrogenase / alcohol dehydrogenase: flhA_2 (RIdsm_04632).
- S-Formylglutathione <=> Formate. S-Formylglutathione + H2O <=> Formate + Glutathione (R00527, EC 3.1.2.12). Catalysed by S-formylglutathione hydrolase: fghA (RIdsm_04695).
- Methylamine <=> N-Methyl-L-glutamate. Methylamine + L-Glutamate <=> Ammonia + N-Methyl-L-glutamate (R01586, EC 2.1.1.21). Catalysed by methylamine---glutamate N-methyltransferase subunit A: purF_1 (RIdsm_00410), nodM_2 (RIdsm_02431); methylamine---glutamate N-methyltransferase subunit B: RIdsm_00411, RIdsm_02432; methylamine---glutamate N-methyltransferase subunit C: gltA_1 (RIdsm_00412), gltB_1 (RIdsm_02433).
- N-Methyl-L-glutamate <=> Formaldehyde. N-Methyl-L-glutamate + Acceptor + H2O <=> L-Glutamate + Formaldehyde + Reduced acceptor (R00609, EC 1.5.99.5). Catalysed by methylglutamate dehydrogenase subunit A: soxB_1 (RIdsm_02059), soxB_4 (RIdsm_04683); methylglutamate dehydrogenase subunit B: RIdsm_02061, RIdsm_04682; methylglutamate dehydrogenase subunit C: gcvT_7 (RIdsm_02062), gcvT_15 (RIdsm_04681); methylglutamate dehydrogenase subunit D: RIdsm_02063, RIdsm_04680.
- 3-Cresol <=> 2,3-Dihydroxytoluene. 3-Cresol + Oxygen + NADPH + H+ <=> 2,3-Dihydroxytoluene + NADP+ + H2O (R03566, EC 1.14.13.7). Catalysed by phenol 2-monooxygenase (NADPH): pcpB.
- Coenzyme F420 <=> Reduced coenzyme F420. Coenzyme F420 + Hydrogen <=> Reduced coenzyme F420 (R03025, EC 1.12.98.1). Catalysed by coenzyme F420 hydrogenase subunit beta: RIdsm_02181.

This pathway is Microbial metabolism in diverse environments - Roseovarius indicus.
KEGG pathway rid01120
